Path2Models BMID000000141964: Betalain biosynthesis
Organism: Cyanothece sp. (strain PCC 8802)
4 reactions and 2 genes.
The model assigns no subsystems; reactions are grouped by the KEGG pathway of their KEGG reaction, so a group may be only a fragment of its pathway. Arrows are two-way because the pipeline did not curate directions.

- H(+) + H2O + Dopaxanthin <-> Betalamic acid + L-dopa zwitterion in the intracellular. R08827, no gene assigned. KEGG R08827.
- H(+) + H2O + Portulacaxanthin II <-> Betalamic acid + L-tyrosine zwitterion in the intracellular. R08825, no gene assigned. KEGG R08825.
- H(+) + Miraxanthin-V + H2O <-> dopamine + Betalamic acid in the intracellular. R08835, no gene assigned. KEGG R08835.
- H(+) + L-dopa zwitterion <-> CO(2) + dopamine in the intracellular. 3,4-Dihydroxy-L-phenylalanine carboxy-lyase (EC 4.1.1.25, 4.1.1.28), encoded by Cyan8802_0909 or MetaCyc_GJC3_914_MONOMER. KEGG R02080.